Generic genome-scale metabolic model of Homo sapiens (QuantitativeBiology/ai-hackathon-humangem): Eicosanoid metabolism
Organism: Homo sapiens
59 reactions and 41 genes.

1. Cytochrome P450 Leukotriene B4
   20-OH-LTB4 + NADPH + 1.5 O2 → 20-COOH-LTB4 + 2 H2O + NADP+  (endoplasmic reticulum)
   Evidence: PMID 11160764, 2172735, 3001504

2. Phosphatidate Phosphatase, EC 3.1.3.4
   1-lyso-2-arachidonoyl-phosphatidate + H2O ⇌ 2-arachidonoylglycerol + Pi  (Golgi apparatus)
   Genes: PLPP3
   Evidence: PMID 11641243

3. Phosphatidate Phosphatase, EC 3.1.3.4
   1-lyso-2-arachidonoyl-phosphatidate + H2O ⇌ 2-arachidonoylglycerol + Pi  (endoplasmic reticulum)
   Genes: PLPP3
   Evidence: PMID 11641243

4. Prostaglandin-Endoperoxide Synthase, EC 1.14.99.1
   2-arachidonoylglycerol + O2 → 12-hydroperoxyeicosatetraenoate-glyceryl-ester  (endoplasmic reticulum)
   Genes: PTGS2 or PTGS1
   Evidence: PMID 12244105

5. prostaglandin E2 to prostaglandin A2 conversion
   prostaglandin E2 ⇌ H2O + prostaglandin A2  (mitochondria)
   Evidence: PMID 10200320, 234423

6. Glutathione Transferase, EC 2.5.1.18
   GSH + prostaglandin A2 ⇌ S-(PGA2)-glutathione  (mitochondria)
   Genes: MGST1 or GSTZ1 or GSTK1
   Evidence: PMID 9755286

7. long-chain-fatty-acid-CoA ligase, EC 6.2.1.3
   6,7-dihydro-5-oxo-12-epi-LTB4 + ATP + CoA → 5-oxo-12(R)-hydroxy-eicosa-(8E,10E,14Z)-trienoyl-CoA + AMP + PPi  (mitochondria)
   Genes: ACSL4 or ACSL3 or ACSL1 or ACSL6 or ACSL5
   Evidence: PMID 9784915

8. long-chain-fatty-acid-CoA ligase, EC 6.2.1.3
   6,7-dihydro-5-oxo-12-epi-LTB4 + ATP + CoA → 5-oxo-12(R)-hydroxy-eicosa-(8E,10E,14Z)-trienoyl-CoA + AMP + PPi  (endoplasmic reticulum)
   Genes: ACSL4 or ACSL3 or SLC27A2 or ACSL1 or ACSL6 or ACSL5
   Evidence: PMID 9784915

9. long-chain-fatty-acid-CoA ligase, EC 6.2.1.3
   6,7-dihydro-5-oxo-12-epi-LTB4 + ATP + CoA → 5-oxo-12(R)-hydroxy-eicosa-(8E,10E,14Z)-trienoyl-CoA + AMP + PPi  (peroxisome)
   Genes: ACSL4 or ACSL3 or SLC27A2 or ACSL1 or ACSL6 or ACSL5
   Evidence: PMID 9784915

10. 3-hydroxyacyl-CoA dehydrogenase, EC 1.1.1.35
   3(S),12(R)-dihydroxy-5-oxo-eicosa-(8E,10E,14Z)-trienoyl-CoA + NAD+ ⇌ 3,5-dioxo-12(R)-hydroxy-eicosa-(8E,10E,14Z)-trienoyl-CoA + H+ + NADH  (cytosol)
   Genes: HSD17B10
   Evidence: PMID 7649996

11. palmitoyl-CoA hydrolase, EC 3.1.2.2
   3-oxo-10(R)-hydroxy-octadeca-(6E,8E,12Z)-trienoyl-CoA + H2O ⇌ 3-oxo-10(R)-hydroxy-octadeca-(6E,8E,12Z)-trienoate + CoA + H+  (cytosol)
   Genes: BAAT or ACOT1 or ACOT6
   Evidence: PMID 11673457

12. 3-hydroxyacyl-CoA dehydrogenase, EC 1.1.1.35
   3(S),12(S)-dihydroxy-5-oxo-eicosa-(8E,10E,14Z)-trienoyl-CoA + NAD+ ⇌ 3,5-dioxo-12(S)-hydroxy-eicosa-(8E,10E,14Z)-trienoyl-CoA + H+ + NADH  (cytosol)
   Genes: HSD17B10
   Evidence: PMID 7649996

13. palmitoyl-CoA hydrolase, EC 3.1.2.2
   3-oxo-10(S)-hydroxy-octadeca-(6E,8E,12Z)-trienoyl-CoA + H2O ⇌ 3-oxo-10(S)-hydroxy-octadeca-(6E,8E,12Z)-trienoate + CoA + H+  (cytosol)
   Genes: BAAT or ACOT1 or ACOT6
   Evidence: PMID 11673457

14. FMN reductase (NADPH) (prostaglandin J2), EC 1.5.1.38, 1.5.1.39, 1.5.1.41
   prostaglandin J2 ⇌ delta-12-prostaglandin J2  (mitochondria)
   Evidence: PMID 11786541, 8521498

15. Glutathione Transferase, EC 2.5.1.18
   delta-12-prostaglandin J2 + GSH ⇌ S-(9-deoxy-delta9,12-PGD2)-glutathione  (mitochondria)
   Genes: MGST1 or GSTZ1 or GSTK1
   Evidence: PMID 9755286

16. prostaglandin J2 to delta-12-prostaglandin J2 conversion
   prostaglandin J2 ⇌ delta-12-prostaglandin J2  (endoplasmic reticulum)
   Evidence: PMID 11786541, 8521498

17. Glutathione Transferase, EC 2.5.1.18
   delta-12-prostaglandin J2 + GSH ⇌ S-(9-deoxy-delta9,12-PGD2)-glutathione  (endoplasmic reticulum)
   Genes: MGST1 or MGST2 or MGST3
   Evidence: PMID 9755286

18. Leukotriene-B4 20-Monooxygenase, EC 1.14.14.94
   10,11-dihydro-12-epi-LTB4 + H+ + NADPH + O2 → 20-OH-10,11-dihydro-LTB4 + H2O + NADP+  (cytosol)
   Evidence: PMID 8244977, 9862787

19. Leukotriene-B4 20-Monooxygenase, EC 1.14.14.94
   10,11-dihydro-12-epi-LTB4 + H+ + NADPH + O2 → 20-OH-10,11-dihydro-LTB4 + H2O + NADP+  (endoplasmic reticulum)
   Genes: CYP4F22 or CYP4F2 or CYP4F3
   Evidence: PMID 8244977, 9862787

20. palmitoyl-CoA hydrolase, EC 3.1.2.2
   3(S),10(R)-OH-octadeca-6-trans-4,12-cis-trienoyl-CoA + H2O ⇌ 3(S),10(R)-OH-octadeca-6-trans-4,12-cis-trienoate + CoA + H+  (cytosol)
   Genes: BAAT or ACOT1 or ACOT6
   Evidence: PMID 11673457

21. long-chain-fatty-acid-CoA ligase, EC 6.2.1.3
   10,11-dihydro-12-epi-LTB4 + ATP + CoA → 10,11-dihydro-LTB4-CoA + AMP + PPi  (mitochondria)
   Genes: ACSL4 or ACSL3 or ACSL1 or ACSL6 or ACSL5
   Evidence: PMID 9784915

22. long-chain-fatty-acid-CoA ligase, EC 6.2.1.3
   10,11-dihydro-12-epi-LTB4 + ATP + CoA → 10,11-dihydro-LTB4-CoA + AMP + PPi  (endoplasmic reticulum)
   Genes: ACSL4 or ACSL3 or SLC27A2 or ACSL1 or ACSL6 or ACSL5
   Evidence: PMID 9784915

23. long-chain-fatty-acid-CoA ligase, EC 6.2.1.3
   10,11-dihydro-12-epi-LTB4 + ATP + CoA → 10,11-dihydro-LTB4-CoA + AMP + PPi  (peroxisome)
   Genes: ACSL4 or ACSL3 or SLC27A2 or ACSL1 or ACSL6 or ACSL5
   Evidence: PMID 9784915

24. 3-hydroxyacyl-CoA dehydrogenase, EC 1.1.1.35
   3(S),5(S),12(R)-trihydroxy-eicosa-8-trans-6,14-cis-trienoyl-CoA + NAD+ ⇌ 3-oxo-5(S),12(R)-dihydroxy-eicosa-8-trans-6,14-cis-trienoyl-CoA + H+ + NADH  (cytosol)
   Genes: HSD17B10
   Evidence: PMID 11368003, 9862787

25. arachidonate to 9-peroxy-(5Z,7E,11Z,14Z)-eicosatetraenoate conversion
   3 arachidonate + 5 H+ + 5 O2- → 3 9-peroxy-(5Z,7E,11Z,14Z)-eicosatetraenoate + 4 H2O  (cytosol)
   Evidence: PMID 2123555

26. arachidonate to 12-peroxy-(5Z,8Z,10E,14Z)-eicosatetraenoate conversion
   3 arachidonate + 5 H+ + 5 O2- → 3 12-peroxy-(5Z,8Z,10E,14Z)-eicosatetraenoate + 4 H2O  (cytosol)
   Evidence: PMID 2123555

27. arachidonate to 8-peroxy-(5Z,9E,11Z,14Z)-eicosatetraenoate conversion
   4 arachidonate + 5 O2 → 4 8-peroxy-(5Z,9E,11Z,14Z)-eicosatetraenoate + 2 H2O  (cytosol)
   Evidence: PMID 2123555

28. arachidonate to 11-peroxy-(5Z,8Z,12E,14Z)-eicosatetraenoate conversion
   3 arachidonate + 5 H+ + 5 O2- → 3 11-peroxy-(5Z,8Z,12E,14Z)-eicosatetraenoate + 4 H2O  (cytosol)
   Evidence: PMID 2123555

29. palmitoyl-CoA hydrolase (15(S)-HPETE), EC 3.1.2.2
   15(S)-HPETE ⇌ 15(S)-HEPE + H2O  (cytosol)
   Evidence: PMID 11034610

30. Arachidonate 5-Lipoxygenase, EC 1.13.11.34
   (18R)-HEPE + O2 → 5,6-epoxy,(18R)-HEPE + H2O  (nucleus)
   Genes: ALOX5
   Evidence: PMID 11034610

31. Glutathione Transferase, EC 2.5.1.18
   9-deoxy-delta12-PGD2 + GSH ⇌ S-(9-deoxy-delta12-PGD2)-glutathione  (mitochondria)
   Genes: MGST1 or GSTZ1 or GSTK1
   Evidence: PMID 9755286

32. Glutathione Transferase, EC 2.5.1.18
   GSH + prostaglandin J2 ⇌ S-(PGJ2)-glutathione  (mitochondria)
   Genes: MGST1 or GSTZ1 or GSTK1
   Evidence: PMID 9755286

33. Glutathione Transferase, EC 2.5.1.18
   GSH + prostaglandin J2 ⇌ S-(PGJ2)-glutathione  (endoplasmic reticulum)
   Genes: MGST1 or MGST2 or MGST3
   Evidence: PMID 9755286

34. arachidonate 5-lipoxygenase (prostaglandin D2), EC 1.13.11.34
   2 H+ + prostaglandin D2 ⇌ 9-deoxy-delta12-PGD2 + H2O  (endoplasmic reticulum)
   Evidence: PMID 9755286

35. Glutathione Transferase, EC 2.5.1.18
   9-deoxy-delta12-PGD2 + GSH ⇌ S-(9-deoxy-delta12-PGD2)-glutathione  (endoplasmic reticulum)
   Genes: MGST1 or MGST2 or MGST3
   Evidence: PMID 9755286

36. Glutathione Transferase, EC 2.5.1.18
   GSH + prostaglandin A2 ⇌ S-(PGA2)-glutathione  (endoplasmic reticulum)
   Genes: MGST1 or MGST2 or MGST3
   Evidence: PMID 9755286

37. Glutathione Transferase, EC 2.5.1.18
   GSH + prostaglandin A1 ⇌ S-(PGA1)-glutathione  (mitochondria)
   Genes: MGST1 or GSTZ1 or GSTK1
   Evidence: PMID 9755286

38. Glutathione Transferase, EC 2.5.1.18
   GSH + prostaglandin A1 ⇌ S-(PGA1)-glutathione  (endoplasmic reticulum)
   Genes: MGST1 or MGST2 or MGST3
   Evidence: PMID 9755286

39. palmitoyl-CoA hydrolase, EC 3.1.2.2
   18-CoA-18-oxo-dinor-LTB4 + H2O ⇌ CoA + H+ + omega-carboxy-trinor-LTB4  (cytosol)
   Genes: BAAT or ACOT1 or ACOT6
   Evidence: PMID 11673457

40. 3-hydroxyacyl-CoA dehydrogenase, EC 1.1.1.35
   20-CoA-20-oxo-18r-hydroxy-LTB4 + NAD+ ⇌ 18,20-dioxo-20-CoA-LTB4 + H+ + NADH  (cytosol)
   Genes: HSD17B10
   Evidence: PMID 12054595

41. Prostaglandin-E Synthase, EC 5.3.99.3
   prostaglandin H1 ⇌ prostaglandin E1  (nucleus)
   Genes: PTGES3
   Evidence: PMID 9115911, 9732298

42. Carbonyl Reductase (NADPH), EC 1.1.1.184
   12-oxo-20-carboxy-LTB4 + H+ + NADPH ⇌ 12-oxo-10,11-dihydro-20-COOH-LTB4 + NADP+  (mitochondria)
   Genes: DHRS4
   Evidence: PMID 8244977, 9862787

43. Carbonyl Reductase (NADPH), EC 1.1.1.184
   12-oxo-20-carboxy-LTB4 + H+ + NADPH ⇌ 12-oxo-10,11-dihydro-20-COOH-LTB4 + NADP+  (peroxisome)
   Genes: DHRS4
   Evidence: PMID 8244977, 9862787

44. Arachidonate: oxygen 12-oxidoreductase, EC 1.13.11.-
   arachidonate + O2 → 12(R)-HPETE  (cytosol)
   Genes: ALOX12B

45. (13E)-(15S)-11alpha,15-dihydroxy-9-oxoprost-13-enoate:NADP+ 15-oxidoreductase, EC 1.1.1.197
   (13E)-11alpha-hydroxy-9,15-dioxoprost-13-enoate + H+ + NADPH ⇌ NADP+ + prostaglandin E1  (cytosol)
   Genes: DHRS4 or CBR1 or CBR3

46. leukotriene C4 hydrolysis
   H2O + leukotriene C4 ⇌ glycine + leukotriene F4  (cytosol)

47. LTD4 hydrolysis
   H2O + LTD4 ⇌ glycine + leukotriene E4  (cytosol)

48. leukotriene F4 hydrolysis
   H2O + leukotriene F4 ⇌ glutamate + leukotriene E4  (cytosol)

49. leukotriene C4 synthase (GSH), EC 4.4.1.20
   GSH + leukotriene A4 → leukotriene C4  (endoplasmic reticulum)
   Genes: LTC4S

50. leukotriene-C4 hydrolase, EC 2.3.2.2
   H2O + leukotriene C4 ⇌ glutamate + LTD4  (endoplasmic reticulum)
   Genes: GGT5 or GGT1 or GGTLC2 or GGT7 or GGTLC1 or GGT6

51. cytochrome P450 (arachidonate), EC 1.14.14.1
   arachidonate + H+ + NADPH + O2 → 12-hydroxy-arachidonate + H2O + NADP+  (endoplasmic reticulum)
   Genes: CYP2F1

52. cytochrome P450 (arachidonate), EC 1.14.14.1
   arachidonate + H+ + NADPH + O2 → 18-hydroxy-arachidonate + H2O + NADP+  (endoplasmic reticulum)
   Genes: CYP4F8

53. cytochrome P450 (arachidonate), EC 1.14.14.1
   arachidonate + H+ + NADPH + O2 → 20-HETE + H2O + NADP+  (endoplasmic reticulum)
   Genes: CYP4F12

54. prostaglandin-endoperoxide synthase (arachidonate), EC 1.14.99.1
   arachidonate + H+ + NADPH + 2 O2 → H2O + NADP+ + prostaglandin H2  (cytosol)
   Genes: PTGS2 or PTGS1

55. prostaglandin-endoperoxide synthase (arachidonate), EC 1.14.99.1
   arachidonate + H+ + NADPH + 2 O2 → H2O + NADP+ + prostaglandin H2  (endoplasmic reticulum)
   Genes: PTGS2 or PTGS1

56. prostaglandin-D synthase (prostaglandin D2), EC 5.3.99.2
   prostaglandin D2 ⇌ prostaglandin H2  (endoplasmic reticulum)
   Genes: PTGDS or HPGDS

57. prostaglandin E synthase (prostaglandin E2), EC 5.3.99.3
   prostaglandin E2 ⇌ prostaglandin H2  (endoplasmic reticulum)
   Genes: PTGES3 or PTGES2 or PTGES

58. 20-OH-LTB4 to 20-COOH-LTB4 conversion
   20-OH-LTB4 + O2 → 20-COOH-LTB4 + H+ + H2O  (endoplasmic reticulum)

59. Formation of Thromboxane B2
   H2O + thromboxane A2 → thromboxane B2  (cytosol)
   Evidence: PMID 21962087

Genes: PTGS2, PTGS1, PLPP3, ACSL4, ACSL3, ACSL1, ACSL6, ACSL5, SLC27A2, HSD17B10, BAAT, ACOT1, ACOT6, CYP4F22, CYP4F2, CYP4F3, ALOX5, MGST1, GSTZ1, GSTK1, MGST2, MGST3, PTGES3, DHRS4, ALOX12B, CBR1, CBR3, GGT5, GGT1, GGTLC2, GGT7, GGTLC1, GGT6, LTC4S, CYP2F1, CYP4F8, CYP4F12, PTGDS, HPGDS, PTGES2, PTGES